Model Exported from COBRA Toolbox (emilpaulitz/PCM): glycerophospholipid metabolism
Organism: an organism or community that the file does not name
4 reactions.

1. phospholipase D, EC 3.1.4.4
   H2O, water [cytosol] + [GP0101] PC(16:0/18:2(9Z,12Z)) [outerChloroplastEnvelopeMembrane] -> Choline [cytosol] + H+, proton [cytosol] + [GP1001] PA(16:0/18:2(9Z,12Z)), eukaryotic [outerChloroplastEnvelopeMembrane]
   KEGG R01310; MetaNetX MNXR192015

2. phospholipase D, EC 3.1.4.4
   H2O, water [cytosol] + [GP0101] PC(18:2(9Z,12Z)/18:2(9Z,12Z)) [outerChloroplastEnvelopeMembrane] -> Choline [cytosol] + H+, proton [cytosol] + [GP1001] PA(18:2(9Z,12Z)/18:2(9Z,12Z)) [outerChloroplastEnvelopeMembrane]
   KEGG R01310; MetaNetX MNXR192015

3. sn-Glycerol-3-phosphate:NAD+ 2-oxidoreductase, EC 1.1.1.8
   NADH + H+, proton + glycerone phosphate -> NAD+ + sn-Glycerol 3-phosphate  (chloroplast)
   Rhea 11092, 11093; KEGG R00842; MetaNetX MNXR99876

4. sn-glycerol-3-phosphate:NADP+ 2-oxidoreductase, EC 1.1.1.94
   NADP+ + sn-Glycerol 3-phosphate -> NADPH + H+, proton + glycerone phosphate  (chloroplast)
   Rhea 11096, 11097; KEGG R00844; MetaNetX MNXR99877
   Note: Evidence and GPR from Uniprot or BRENDA